Plant polysaccharide degradation in Bacteroides dorei CL02T12C06
Subsystem of AGORA2 Bacteroides dorei CL02T12C06, a genome-scale metabolic model of Bacteroides dorei CL02T12C06, version 2.01. It holds 7 reactions and 19 genes.

1. UDP-apiose:apigenin 7-O-beta-D-glucoside 2-O-beta-D-apiofuranosyltransferase
   Apigenin 7-O-beta-D-glucoside + UDP-apiose ⇌ Apigenin 7-O-[beta-D-apiosyl-(1->2)-beta-D-glucoside] + H+ + UDP  (cytosol)
   Genes: HMPREF1064_RS09575

2. arabinotriose arabinosidase, periplasmatic
   Arabinotriose + 2 H2O → 3 L-arabinose  (periplasm)

3. ATP:L-arabinose 1-phosphotransferase
   L-arabinose + ATP ⇌ ADP + beta-L-Arabinose 1-phosphate  (cytosol)
   Genes: WP_007848780.1 or HMPREF1064_RS04950

4. a-galactosidase (melibiose), EC 3.2.1.22
   H2O + Melibiose → D-Galactose + D-glucose  (cytosol)
   Genes: WP_007848348.1 or WP_007841102.1 or HMPREF1064_RS14300 or HMPREF1064_RS15160 or HMPREF1064_RS15125 or WP_007848345.1

5. a-galactosidase (stachyose), EC 3.2.1.22
   H2O + Stachyose ⇌ D-Galactose + Raffinose  (cytosol)
   Genes: WP_007848348.1 or WP_007841102.1 or HMPREF1064_RS15125 or HMPREF1064_RS14300 or HMPREF1064_RS15160 or WP_007848345.1

6. Raffinose galactohydrolase, EC 3.2.1.22
   H2O + Raffinose → D-Galactose + Sucrose  (cytosol)
   Genes: WP_007848348.1 or HMPREF1064_RS14300 or HMPREF1064_RS15160 or HMPREF1064_RS15125 or WP_007841102.1 or WP_007848345.1

7. sucrose hydrolyzing enzyme, EC 3.2.1.26
   H2O + Sucrose → D-Fructose + D-glucose  (cytosol)
   Genes: HMPREF1064_RS16495 or GKD17_RS02240 [WP_007836642.1] or HMPREF1064_RS14825 or HMPREF1064_RS17680 or HMPREF1064_RS13010 or HMPREF1064_RS02555 or WP_007840100.1 or WP_007845929.1 or HMPREF1064_RS14195 or WP_007839786.1

Genes: HMPREF1064_RS09575, WP_007848780.1, HMPREF1064_RS04950, WP_007848348.1, WP_007841102.1, HMPREF1064_RS14300, HMPREF1064_RS15160, HMPREF1064_RS15125, WP_007848345.1, HMPREF1064_RS16495, GKD17_RS02240, HMPREF1064_RS14825, HMPREF1064_RS17680, HMPREF1064_RS13010, HMPREF1064_RS02555, WP_007840100.1, WP_007845929.1, HMPREF1064_RS14195, WP_007839786.1